iEco1288_CFTO73 (laurashub/BMI206IndividualProject): Methionine Metabolism
Organism: an organism or community that the file does not name
12 reactions and 14 genes.

- S-Adenosyl-L-homocysteine + H2O => Adenine + S-Ribosyl-L-homocysteine in the cytosol. S-adenosylhomocysteine nucleosidase (EC 3.2.2.9), encoded by c0195.
- S-Ribosyl-L-homocysteine => 4,5-dihydroxy-2,3-pentanedione + L-Homocysteine in the cytosol. S-ribosylhomocysteine cleavage enzyme, encoded by c3244.
- 4,5-dihydroxy-2,3-pentanedione => H2O + 4-hydroxy-5-methyl-3(2H)-furanone in the cytosol. 4,5-dihydroxy-2,3-pentanedione cyclization (spontaneous), spontaneous (no gene).
- 5-Methyltetrahydrofolate + L-Homocysteine => H+ + L-Methionine + 5,6,7,8-Tetrahydrofolate in the cytosol. methionine synthase (EC 2.1.1.13), encoded by (c4976) or (c4751).
- ATP + H2O + L-Methionine => S-Adenosyl-L-methionine + Phosphate + Diphosphate in the cytosol. methionine adenosyltransferase (EC 2.5.1.6), encoded by (c3528) or (c4547).
- Hydrogen peroxide + L-Methionine => H2O + L-Methionine Sulfoxide in the cytosol. methionine oxidation (spontaneous), spontaneous (no gene).
- L-Methionine Sulfoxide + Reduced thioredoxin => H2O + L-Methionine + Oxidized thioredoxin in the cytosol. L-methionine-S-oxide reductase (EC 1.8.4.5), encoded by (c3107 and c5317) or (c4701 and c5317).
- Hydrogen peroxide + L-Methionine => H2O + L-methionine-R-sulfoxide in the cytosol. methionine oxidation 2 (spontaneous), spontaneous (no gene).
- L-methionine-R-sulfoxide + Reduced thioredoxin => H2O + L-Methionine + Oxidized thioredoxin in the cytosol. L-methionine-R-sulfoxide reductase, encoded by (c2183 and c3107) or (c2183 and c4701).
- L-Homoserine + Succinyl-CoA => Coenzyme A + O-Succinyl-L-homoserine in the cytosol. homoserine O-succinyltransferase (EC 2.3.1.46), encoded by c4970.
- L-Cysteine + O-Succinyl-L-homoserine => L-Cystathionine + H+ + Succinate in the cytosol. O-succinylhomoserine lyase (L-cysteine) (EC 4.2.99.9), encoded by c4892.
- L-Cystathionine + H2O => L-Homocysteine + Ammonium + Pyruvate in the cytosol. cystathionine b-lyase (EC 4.4.1.8), encoded by (c2014) or (c3742).